OLB12 (asaldivar93/cobra): Exchange and demand reactions
Organism: an organism or community that the file does not name
106 reactions.

Boundary reactions, periplasm, both ways: H2O; CPD-17931.

Boundary reactions, cytosol, both ways: H2O; Acyl carrier protein; 5 Methyltetrahydropteroyltri L glutamate; Tetrahydropteroyltri L glutamate; Guanine34-in-tRNAs; S-Adenosyl-4-methylthio-2-oxobutanoate; Hpr-pi-phospho-L-histidines; Unsulfurated-Sulfur-Acceptors; a; LysW-C-Terminal-L-Glutamate; Cysteine-Desulfurase-L-cysteine; D-alanine-carrier-protein; Oxidized thioredoxin; Sulfur-Carrier-Proteins-ThiI; Thi-S; Fe4S4(+); (S)-2-Hydroxyglutarate.

Boundary reactions, periplasm, leaves the system: Sodium; Acyl carrier protein; Di trans poly cis Undecaprenyl diphosphate.

Boundary reactions, cytosol, leaves the system: Thymidine 5'-(trihydrogen diphosphate), P'-(6-deoxy-beta-L-mannopyranosyl) ester; Formamide; 2-Acetamido-2-deoxy-D-glucose; 2,4,5,6-pyrimidinetetrol; Ethanolamine; Alcohol; (2R)-(-)-2-hydroxypropylamine; Inorganic triphosphate; Cysteine-Desulfurase-L-cysteine; Glycolaldehyde; Fe4S4(2+); Hydrogen peroxide; Hpr-Histidine; Diphosphate; Phosphate; Nicotinamide adenine dinucleotide; Nicotinamide adenine dinucleotide phosphate.

Boundary reactions, extracellular, leaves the system: L-ALPHA-ALANINE; ARG; ASN; L-ASPARTATE; CYS; GLT; GLN; HIS; GLY; ILE; LEU; LYS; PHE; PRO; SER; THR; TRP; TYR; VAL; RIBOSE-5P; FRUCTOSE-16-DIPHOSPHATE; FRUCTOSE-6P; GAP; CPD-2961; 2-KETO-3-DEOXY-6-P-GLUCONATE; G3P; PHOSPHO-ENOL-PYRUVATE; PYRUVATE; ACETYL-COA; SUC; MAL; FUM; CIT; GLYCERATE; PPI; THIAMINE-PYROPHOSPHATE; RIBOFLAVIN; ADENOSYLCOBALAMIN; Ubiquinols; CO-A; FMN; 10-FORMYL-THF; FAD; GLUTATHIONE; 2-OCTAPRENYLPHENOL; METHYLENE-THF; PYRIDOXAL_PHOSPHATE; S-ADENOSYLMETHIONINE; THF; Menaquinols; PROTOHEME; GDP-MANNOSE; Glycogens; SUCROSE; NITROGEN-MOLECULE; HYDROGEN-MOLECULE; ETOH; PROPIONATE; PROPANE-1-2-DIOL; CPD-10353; BUTANEDIOL; FORMATE; CARBON-DIOXIDE; ACET; CARBON-MONOXIDE; PUTRESCINE; Poly-Hydroxybutyrate.